Starch and sucrose metabolism in Saccharomyces cerevisiae S288C
Subsystem of The Consensus Genome-Scale Metabolic Model of Yeast (SysBioChalmers/overflow), a genome-scale metabolic model of Saccharomyces cerevisiae S288C. It holds 46 reactions and 33 genes.

1. 1,3-beta-glucan synthase (r_0005_EXP_1), EC 2.4.1.34
   1.23697 prot_P06780 [cytoplasm] + 11.4791 prot_P38631 [cytoplasm] + UDP-D-glucose [cytoplasm] -> (1->3)-beta-D-glucan [cell envelope] + H+ [cytoplasm] + UDP [cytoplasm]
   Genes: RHO1 [YPR165W] and FKS1 [YLR342W]
   Evidence: PMID 7649185
   KEGG R03118; MetaNetX MNXR143499
   Note: MetaNetX ID curated (PR #220)

2. 1,3-beta-glucan synthase (r_0005_EXP_2), EC 2.4.1.34
   1.23697 prot_P06780 [cytoplasm] + 11.5934 prot_P40989 [cytoplasm] + UDP-D-glucose [cytoplasm] -> (1->3)-beta-D-glucan [cell envelope] + H+ [cytoplasm] + UDP [cytoplasm]
   Genes: RHO1 [YPR165W] and GSC2 [YGR032W]
   Evidence: PMID 7649185
   KEGG R03118; MetaNetX MNXR143499
   Note: MetaNetX ID curated (PR #220)

3. 1,3-beta-glucan synthase (r_0005_EXP_3), EC 2.4.1.34
   1.23697 prot_P06780 [cytoplasm] + 11.0855 prot_Q04952 [cytoplasm] + UDP-D-glucose [cytoplasm] -> (1->3)-beta-D-glucan [cell envelope] + H+ [cytoplasm] + UDP [cytoplasm]
   Genes: RHO1 [YPR165W] and FKS3 [YMR306W]
   Evidence: PMID 7649185
   KEGG R03118; MetaNetX MNXR143499
   Note: MetaNetX ID curated (PR #220)

4. 1,6-beta-glucan synthase (r_0006_EXP_1)
   0.384236 prot_P33336 [cytoplasm] + UDP-D-glucose [cytoplasm] -> (1->6)-beta-D-glucan [cell envelope] + H+ [cytoplasm] + UDP [cytoplasm]
   Genes: SKN1 [YGR143W]
   Evidence: PMID 8321211

5. 1,6-beta-glucan synthase (r_0006_EXP_2)
   1.44171 prot_P32486 [cytoplasm] + UDP-D-glucose [cytoplasm] -> (1->6)-beta-D-glucan [cell envelope] + H+ [cytoplasm] + UDP [cytoplasm]
   Genes: KRE6 [YPR159W]
   Evidence: PMID 8321211

6. alpha,alpha-trehalase (r_0193_EXP_1), EC 3.2.1.28
   56.7666 prot_P48016 [cytoplasm] + H2O [vacuole] + trehalose [vacuole] -> 2 D-glucose [vacuole]
   Genes: ATH1 [YPR026W]
   KEGG R00010; MetaNetX MNXR95163

7. alpha,alpha-trehalase (r_0193_EXP_2), EC 3.2.1.28
   37.1803 prot_P35172 [cytoplasm] + H2O [vacuole] + trehalose [vacuole] -> 2 D-glucose [vacuole]
   Genes: NTH2 [YBR001C]
   KEGG R00010; MetaNetX MNXR95163

8. alpha,alpha-trehalose-phosphate synthase (UDP-forming) (r_0195_EXP_1), EC 2.4.1.15, 3.1.3.12
   0.489299 prot_P31688 + 0.584531 prot_P38427 + 0.266792 prot_Q00764 + D-glucose 6-phosphate + UDP-D-glucose -> alpha,alpha-trehalose 6-phosphate + H+ + UDP  (cytoplasm)
   Genes: TPS1 [YBR126C] and TPS2 [YDR074W] and TSL1 [YML100W]
   Evidence: PMID 21623372
   KEGG R00836; MetaNetX MNXR143415
   Note: MetaNetX ID curated (PR #220)

9. trehalose-phosphatase (r_1051_EXP_1), EC 2.4.1.15, 3.1.3.12
   1.3002 prot_P31688 + 1.55326 prot_P38427 + 0.708939 prot_Q00764 + alpha,alpha-trehalose 6-phosphate + H2O -> phosphate + trehalose  (cytoplasm)
   Genes: TPS1 [YBR126C] and TPS2 [YDR074W] and TSL1 [YML100W]
   Evidence: PMID 21623372
   KEGG R02778; MetaNetX MNXR104926

10. alpha,alpha-trehalase (r_0194), EC 3.2.1.28
   0.142846 prot_P32356 + H2O + trehalose -> 2 D-glucose  (cytoplasm)
   Genes: NTH1 [YDR001C]
   Evidence: PMID 8764988
   KEGG R00010; MetaNetX MNXR95163

11. sucrose glucohydrolase (reversible) (r_4317_REV), EC 3.2.1.10
   0.147771 prot_Q08295 + D-fructose + D-glucose -> H2O + sucrose  (cytoplasm)
   Genes: IMA2 [YOL157C]
   KEGG R00801; MetaNetX MNXR104638
   Note: added after new annotation (PR #142)

12. sucrose glucohydrolase (r_4317), EC 3.2.1.10
   0.346591 prot_Q08295 + H2O + sucrose -> D-fructose + D-glucose  (cytoplasm)
   Genes: IMA2 [YOL157C]
   KEGG R00801; MetaNetX MNXR104638
   Note: added after new annotation (PR #142)

13. Isomaltose 6-alpha-D-glucanohydrolase (reversible) (r_4318_REV), EC 3.2.1.10
   0.147771 prot_Q08295 + D-glucose + alpha-D-Glucose -> H2O + Isomaltose  (cytoplasm)
   Genes: IMA2 [YOL157C]
   KEGG R01718; MetaNetX MNXR107140
   Note: added after new annotation (PR #142)

14. Isomaltose 6-alpha-D-glucanohydrolase (r_4318), EC 3.2.1.10
   0.185073 prot_Q08295 + H2O + Isomaltose -> D-glucose + alpha-D-Glucose  (cytoplasm)
   Genes: IMA2 [YOL157C]
   KEGG R01718; MetaNetX MNXR107140
   Note: added after new annotation (PR #142)

15. Dextrin 6-alpha-D-glucanohydrolase (reversible) (r_4319_REV), EC 3.2.1.10
   0.147771 prot_Q08295 + 2 D-glucose -> 2 H2O + Dextrin  (cytoplasm)
   Genes: IMA2 [YOL157C]
   KEGG R01791; MetaNetX MNXR107171
   Note: added after new annotation (PR #142)

16. Dextrin 6-alpha-D-glucanohydrolase (r_4319), EC 3.2.1.10
   0.147771 prot_Q08295 + 2 H2O + Dextrin -> 2 D-glucose  (cytoplasm)
   Genes: IMA2 [YOL157C]
   KEGG R01791; MetaNetX MNXR107171
   Note: added after new annotation (PR #142)

17. Oligo-1,6-glucosidase IMA2 (EC 3.2.1.10) (Alpha-glucosidase) (Isomaltase 2) (reversible) (r_4338_REV)
   0.147771 prot_Q08295 + 2 alpha-D-Glucose -> H2O + Starch  (cytoplasm)
   Genes: IMA2 [YOL157C]
   KEGG R06199; MetaNetX MNXR110064
   Note: added after new annotation (PR #142)

18. Oligo-1,6-glucosidase IMA2 (EC 3.2.1.10) (Alpha-glucosidase) (Isomaltase 2) (r_4338)
   0.147771 prot_Q08295 + H2O + Starch -> 2 alpha-D-Glucose  (cytoplasm)
   Genes: IMA2 [YOL157C]
   KEGG R06199; MetaNetX MNXR110064
   Note: added after new annotation (PR #142)

19. trehalose-phosphatase (r_1051_EXP_2), EC 2.4.1.15, 3.1.3.12
   1.3002 prot_P31688 + 1.50044 prot_P38426 + 0.708939 prot_Q00764 + alpha,alpha-trehalose 6-phosphate + H2O -> phosphate + trehalose  (cytoplasm)
   Genes: TPS1 [YBR126C] and TPS2 [YDR074W] and TPS3 [YMR261C]
   Evidence: PMID 21623372
   KEGG R02778; MetaNetX MNXR104926

20. alpha,alpha-trehalose-phosphate synthase (UDP-forming) (r_0195_EXP_2), EC 2.4.1.15, 3.1.3.12
   0.489299 prot_P31688 + 0.564655 prot_P38426 + 0.266792 prot_Q00764 + D-glucose 6-phosphate + UDP-D-glucose -> alpha,alpha-trehalose 6-phosphate + H+ + UDP  (cytoplasm)
   Genes: TPS1 [YBR126C] and TPS2 [YDR074W] and TPS3 [YMR261C]
   Evidence: PMID 21623372
   KEGG R00836; MetaNetX MNXR143415
   Note: MetaNetX ID curated (PR #220)

21. alpha-glucosidase (r_0198_EXP_1), EC 3.2.1.10, 3.2.1.20
   0.0148109 prot_P38158 + H2O + maltose -> 2 D-glucose  (cytoplasm)
   Genes: MAL32 [YBR299W]
   KEGG R00028; MetaNetX MNXR101350
   Note: MetaNetX ID curated (PR #220) | KEGG ID curated (PR #220) | alternative KEGG ID R06084 (PR #220)

22. alpha-glucosidase (r_0198_EXP_2), EC 3.2.1.10, 3.2.1.20
   0.0149087 prot_P53051 + H2O + maltose -> 2 D-glucose  (cytoplasm)
   Genes: IMA1 [YGR287C]
   KEGG R00028; MetaNetX MNXR101350
   Note: MetaNetX ID curated (PR #220) | KEGG ID curated (PR #220) | alternative KEGG ID R06084 (PR #220)

23. alpha-glucosidase (r_0198_EXP_3), EC 3.2.1.10, 3.2.1.20
   0.0148005 prot_P53341 + H2O + maltose -> 2 D-glucose  (cytoplasm)
   Genes: MAL12 [YGR292W]
   KEGG R00028; MetaNetX MNXR101350
   Note: MetaNetX ID curated (PR #220) | KEGG ID curated (PR #220) | alternative KEGG ID R06084 (PR #220)

24. alpha-glucosidase (r_0198_EXP_4), EC 3.2.1.10, 3.2.1.20
   0.014932 prot_P0CW40 + H2O + maltose -> 2 D-glucose  (cytoplasm)
   Genes: IMA3 [YIL172C]
   KEGG R00028; MetaNetX MNXR101350
   Note: MetaNetX ID curated (PR #220) | KEGG ID curated (PR #220) | alternative KEGG ID R06084 (PR #220)

25. alpha-glucosidase (r_0198_EXP_5), EC 3.2.1.10, 3.2.1.20
   0.0146838 prot_P40884 + H2O + maltose -> 2 D-glucose  (cytoplasm)
   Genes: IMA5 [YJL216C]
   KEGG R00028; MetaNetX MNXR101350
   Note: MetaNetX ID curated (PR #220) | KEGG ID curated (PR #220) | alternative KEGG ID R06084 (PR #220)

26. alpha-glucosidase (r_0198_EXP_6), EC 3.2.1.10, 3.2.1.20
   0.014932 prot_P0CW41 + H2O + maltose -> 2 D-glucose  (cytoplasm)
   Genes: IMA4 [YJL221C]
   KEGG R00028; MetaNetX MNXR101350
   Note: MetaNetX ID curated (PR #220) | KEGG ID curated (PR #220) | alternative KEGG ID R06084 (PR #220)

27. exo-1,3-beta-glucan glucohydrase (r_0370_EXP_1), EC 3.2.1.58, 3.2.1.6
   1.27116 prot_P52911 [cytoplasm] + (1->3)-beta-D-glucan [extracellular] + H2O [extracellular] -> D-glucose [extracellular]
   Genes: EXG2 [YDR261C]
   Evidence: PMID 8458852
   KEGG R00308; MetaNetX MNXR106465

28. alpha-glucosidase (reversible) (r_4420_REV_EXP_1), EC 3.2.1.20
   0.715172 prot_P38158 [cytoplasm] + D-fructose [extracellular] + D-glucose [extracellular] -> H2O [extracellular] + turanose [extracellular]
   Genes: MAL32 [YBR299W]
   MetaNetX MNXR130716
   Note: added after the Biolog update (PR #149); sabiork:11699;turanose_C Source

29. alpha-glucosidase (r_4420_EXP_1), EC 3.2.1.20
   0.0148109 prot_P38158 [cytoplasm] + H2O [extracellular] + turanose [extracellular] -> D-fructose [extracellular] + D-glucose [extracellular]
   Genes: MAL32 [YBR299W]
   MetaNetX MNXR130716
   Note: added after the Biolog update (PR #149); sabiork:11699;turanose_C Source

30. alpha-glucosidase (reversible) (r_4420_REV_EXP_2), EC 3.2.1.20
   0.739413 prot_P53341 [cytoplasm] + D-fructose [extracellular] + D-glucose [extracellular] -> H2O [extracellular] + turanose [extracellular]
   Genes: MAL12 [YGR292W]
   MetaNetX MNXR130716
   Note: added after the Biolog update (PR #149); sabiork:11699;turanose_C Source

31. alpha-glucosidase (r_4420_EXP_2), EC 3.2.1.20
   0.0148005 prot_P53341 [cytoplasm] + H2O [extracellular] + turanose [extracellular] -> D-fructose [extracellular] + D-glucose [extracellular]
   Genes: MAL12 [YGR292W]
   MetaNetX MNXR130716
   Note: added after the Biolog update (PR #149); sabiork:11699;turanose_C Source

32. exo-1,3-beta-glucan glucohydrase (r_0370_EXP_2), EC 3.2.1.58, 3.2.1.6
   0.0441802 prot_P15703 [cytoplasm] + (1->3)-beta-D-glucan [extracellular] + H2O [extracellular] -> D-glucose [extracellular]
   Genes: BGL2 [YGR282C]
   Evidence: PMID 8458852
   KEGG R00308; MetaNetX MNXR106465

33. exo-1,3-beta-glucan glucohydrase (r_0370_EXP_3), EC 3.2.1.58, 3.2.1.6
   1.00643 prot_P23776 [cytoplasm] + (1->3)-beta-D-glucan [extracellular] + H2O [extracellular] -> D-glucose [extracellular]
   Genes: EXG1 [YLR300W]
   Evidence: PMID 8458852
   KEGG R00308; MetaNetX MNXR106465

34. exo-1,3-beta-glucan glucohydrase (r_0370_EXP_4), EC 3.2.1.58, 3.2.1.6
   4.0172 prot_P53753 [cytoplasm] + (1->3)-beta-D-glucan [extracellular] + H2O [extracellular] -> D-glucose [extracellular]
   Genes: DSE4 [YNR067C]
   Evidence: PMID 8458852
   KEGG R00308; MetaNetX MNXR106465

35. exo-1,3-beta-glucan glucohydrase (r_0370_EXP_5), EC 3.2.1.58, 3.2.1.6
   1.05639 prot_P32603 [cytoplasm] + (1->3)-beta-D-glucan [extracellular] + H2O [extracellular] -> D-glucose [extracellular]
   Genes: SPR1 [YOR190W]
   Evidence: PMID 8458852
   KEGG R00308; MetaNetX MNXR106465

36. glucan 1,4-alpha-glucosidase, vacuole (r_0464), EC 3.2.1.3
   0.052052 prot_P08019 [cytoplasm] + glycogen [vacuole] + H2O [vacuole] -> D-glucose [vacuole]
   Genes: SGA1 [YIL099W]
   Evidence: PMID 11486014
   MetaNetX MNXR100180

37. glycogen (starch) synthase (r_0510_EXP_1), EC 2.4.1.11, 2.4.1.186
   1.82009 prot_P23337 + 1.00705 prot_P47011 + UDP-D-glucose -> glycogen + H+ + UDP  (cytoplasm)
   Genes: GSY1 [YFR015C] and GLG2 [YJL137C]
   Evidence: PMID 8900126
   MetaNetX MNXR143136
   Note: MetaNetX ID curated (PR #220) | model.S(610,399) curated (PR #222)

38. glucan 1,4-alpha-glucosidase (r_0463), EC 2.4.1.25, 3.2.1.33
   44.7847 prot_Q06625 + glycogen + H2O -> D-glucose  (cytoplasm)
   Genes: GDB1 [YPR184W]
   Evidence: PMID 11094287
   MetaNetX MNXR100180

39. glycogen phosphorylase (r_0511), EC 2.4.1.1
   0.568069 prot_P06738 + glycogen + phosphate -> D-glucose 1-phosphate  (cytoplasm)
   Genes: GPH1 [YPR160W]
   MetaNetX MNXR100214

40. glycogen (starch) synthase (r_0510_EXP_2), EC 2.4.1.11, 2.4.1.186
   14.2797 prot_P23337 + 12.3667 prot_P36143 + UDP-D-glucose -> glycogen + H+ + UDP  (cytoplasm)
   Genes: GSY1 [YFR015C] and GLG1 [YKR058W]
   Evidence: PMID 8900126
   MetaNetX MNXR143136
   Note: MetaNetX ID curated (PR #220) | model.S(610,399) curated (PR #222)

41. glycogen (starch) synthase (r_0510_EXP_3), EC 2.4.1.11, 2.4.1.186
   1.81035 prot_P27472 + 1.00705 prot_P47011 + UDP-D-glucose -> glycogen + H+ + UDP  (cytoplasm)
   Genes: GLG2 [YJL137C] and GSY2 [YLR258W]
   Evidence: PMID 8900126
   MetaNetX MNXR143136
   Note: MetaNetX ID curated (PR #220) | model.S(610,399) curated (PR #222)

42. glycogen (starch) synthase (r_0510_EXP_4), EC 2.4.1.11, 2.4.1.186
   18.9601 prot_P27472 + 16.5084 prot_P36143 + UDP-D-glucose -> glycogen + H+ + UDP  (cytoplasm)
   Genes: GLG1 [YKR058W] and GSY2 [YLR258W]
   Evidence: PMID 8900126
   MetaNetX MNXR143136
   Note: MetaNetX ID curated (PR #220) | model.S(610,399) curated (PR #222)

43. sucrose hydrolyzing enzyme (r_1024), EC 3.2.1.26
   0.00491084 prot_P00724 [cytoplasm] + H2O [extracellular] + sucrose [extracellular] -> D-fructose [extracellular] + D-glucose [extracellular]
   Genes: SUC2 [YIL162W]
   KEGG R00801; MetaNetX MNXR104638

44. alpha-glucosidase (r_4378), EC 3.2.1.20
   0.226581 prot_standard + H2O + 6-O-alpha-D-glucopyranosyl-D-fructofuranose -> D-fructose + D-glucose  (cytoplasm)
   MetaNetX MNXR130717
   Note: added after the Biolog update (PR #149); sabiork:11700;6-O-alpha-D-glucopyranosyl-D-fructofuranose_C Source

45. Maltodextrin glucosidase (maltotriose) (r_4400_EXP_1), EC 3.2.1.20
   0.834085 prot_P38158 [cytoplasm] + H2O [extracellular] + alpha-maltotriose [extracellular] -> D-glucose [extracellular] + maltose [extracellular]
   Genes: MAL32 [YBR299W]
   KEGG R05196; MetaNetX MNXR101619
   Note: added after the Biolog update (PR #149); seed:rxn05746;alpha-maltotriose_C Source

46. Maltodextrin glucosidase (maltotriose) (r_4400_EXP_2), EC 3.2.1.20
   0.848355 prot_P53341 [cytoplasm] + H2O [extracellular] + alpha-maltotriose [extracellular] -> D-glucose [extracellular] + maltose [extracellular]
   Genes: MAL12 [YGR292W]
   KEGG R05196; MetaNetX MNXR101619
   Note: added after the Biolog update (PR #149); seed:rxn05746;alpha-maltotriose_C Source